Pyruvate metabolism in Clavibacter michiganensis subsp. sepedonicus (strain ATCC 33113 / JCM 9667)
Subsystem of Path2Models BMID000000140457, a genome-scale metabolic model of Clavibacter michiganensis subsp. sepedonicus (strain ATCC 33113 / JCM 9667). It holds 27 reactions and 29 genes.
The model assigns no subsystems; reactions are grouped by the KEGG pathway of their KEGG reaction, so a group may be only a fragment of its pathway. Arrows are two-way because the pipeline did not curate directions.

1. acetyl-CoA:phosphate acetyltransferase (MNXR4502_i), EC 2.3.1.8
   CoA + acetyl phosphate(2-) <-> acetyl-CoA(4-) + phosphate  (intracellular)
   Genes: pta [CMS_0153]
   KEGG R00230

2. acetyl-CoA:enzyme N6-(dihydrolipoyl)lysine S-acetyltransferase (MNXR15075_i), EC 2.3.1.12
   dihydrolipoylprotein + acetyl-CoA(4-) <-> CoA + [Dihydrolipoyllysine-residue acetyltransferase] S-acetyldihydrolipoyllysine  (intracellular)
   Genes: CMS_RS15145 [CMS_3077] or CMS_RS03040 [CMS_0608] or CMS_RS07200 [CMS_1453] or aceE [CMS_1604] or lpdA [CMS_1625] or CMS_RS15150 [CMS_3078] or CMS_RS15155 [CMS_3079]
   KEGG R02569

3. R03270 (MNXR59470_i), EC 1.2.4.1
   H(+) + [Dihydrolipoyllysine-residue acetyltransferase] S-acetyldihydrolipoyllysine + Thiamine diphosphate <-> 2-Hydroxyethyl-ThPP + Enzyme N6-(lipoyl)lysine  (intracellular)
   Genes: aceE [CMS_1604] or CMS_RS15150 [CMS_3078] or CMS_RS15155 [CMS_3079] or CMS_RS03040 [CMS_0608] or CMS_RS07200 [CMS_1453] or lpdA [CMS_1625] or CMS_RS15145 [CMS_3077]
   KEGG R03270

4. pyruvate:thiamin diphosphate acetaldehydetransferase (decarboxylating) (MNXR59103_i), EC 1.2.4.1, 2.2.1.6, 4.1.1.1
   H(+) + H(+) + pyruvate + Thiamine diphosphate <-> CO(2) + 2-Hydroxyethyl-ThPP  (intracellular)
   Genes: aceE [CMS_1604] or CMS_RS15150 [CMS_3078] or CMS_RS15155 [CMS_3079] or CMS_RS06995 [CMS_1414] or ilvN [CMS_1415] or CMS_RS03040 [CMS_0608] or CMS_RS07200 [CMS_1453] or lpdA [CMS_1625] or CMS_RS15145 [CMS_3077]
   KEGG R00014

5. GTP:oxaloacetate carboxy-lyase (adding GTP;phosphoenolpyruvate-forming) (MNXR55831_i), EC 4.1.1.32
   H(+) + oxaloacetate + GTP <-> CO(2) + GDP(2-) + phosphoenolpyruvate  (intracellular)
   Genes: CMS_RS07480 [CMS_1507] or CMS_RS09595 [CMS_1939]
   KEGG R00431

6. ITP:oxaloacetate carboxy-lyase (adding ITP; phosphoenolpyruvate-forming) (MNXR57656_i), EC 4.1.1.32, 4.1.1.49
   H(+) + CO(2) + phosphoenolpyruvate + IDP <-> ITP(3-) + oxaloacetate  (intracellular)
   Genes: CMS_RS07480 [CMS_1507] or CMS_RS09595 [CMS_1939]
   KEGG R00726

7. Pyruvate:carbon-dioxide ligase (ADP-forming) (MNXR4112_i), EC 6.4.1.1
   pyruvate + ATP + bicarbonate <-> H(+) + oxaloacetate + ADP + phosphate  (intracellular)
   Genes: CMS_RS06680 [CMS_1351]
   KEGG R00344

8. phosphate:oxaloacetate carboxy-lyase (adding phosphate;phosphoenolpyruvate-forming) (MNXR4381_i), EC 4.1.1.31
   H(+) + oxaloacetate + phosphate <-> CO(2) + H2O + phosphoenolpyruvate  (intracellular)
   Genes: CMS_RS09595 [CMS_1939] or CMS_RS07480 [CMS_1507]
   KEGG R00345

9. pyruvate:ubiquinone oxidoreductase (MNXR35807_i), EC 1.2.5.1
   H2O + pyruvate + Ubiquinone <-> CO(2) + acetate + Ubiquinol  (intracellular)
   Genes: CMS_RS05420 [CMS_1089]
   KEGG R03145

10. ATP:acetate phosphotransferase (MNXR390_i), EC 2.7.2.1, 2.7.2.15
   acetyl phosphate(2-) + ADP <-> acetate + ATP  (intracellular)
   Genes: CMS_RS00785 [CMS_0154]
   KEGG R00315

11. ATP:acetate adenylyltransferase (MNXR56306_i), EC 6.2.1.1
   H(+) + acetate + ATP <-> diphosphate(3-) + acetyl AMP  (intracellular)
   Genes: acs [CMS_0181] or CMS_RS06415 [CMS_1297] or acs [CMS_2035]
   KEGG R00316

12. acetyl adenylate:CoA acetyltransferase (MNXR56276_i), EC 6.2.1.1
   H(+) + AMP + acetyl-CoA(4-) <-> CoA + acetyl AMP  (intracellular)
   Genes: acs [CMS_0181] or CMS_RS06415 [CMS_1297] or acs [CMS_2035]
   KEGG R00236

13. diphosphate:acetate phosphotransferase (MNXR8294_i), EC 2.7.2.12
   acetyl phosphate(2-) + phosphate <-> diphosphate(3-) + acetate  (intracellular)
   Genes: CMS_RS00785 [CMS_0154]
   KEGG R00320

14. Acetate:CoA ligase (ADP-forming) (MNXR9724_i), EC 6.2.1.13
   CoA + acetate + ATP <-> acetyl-CoA(4-) + ADP + phosphate  (intracellular)
   Genes: acs [CMS_0181] or CMS_RS06415 [CMS_1297] or acs [CMS_2035]
   KEGG R00229

15. acetyl-CoA:3-methyl-2-oxobutanoate C-acetyltransferase (thioester-hydrolysing, carboxymethyl-forming) (MNXR3135_i), EC 2.3.3.13, 4.1.3.12
   H2O + acetyl-CoA(4-) + 3-methyl-2-oxobutanoate <-> H(+) + CoA + (2S)-2-isopropylmalate(2-)  (intracellular)
   Genes: leuA [CMS_1727]
   KEGG R01213

16. Acetyl-CoA:carbon-dioxide ligase (ADP-forming) (MNXR358_i), EC 6.4.1.2
   H(+) + malonyl-CoA(5-) + ADP + phosphate <-> acetyl-CoA(4-) + ATP + bicarbonate  (intracellular)
   Genes: CMS_RS03045 [CMS_0609]
   KEGG R00742

17. Acetyl-CoA:formate C-acetyltransferase (MNXR4175_i), EC 1.97.1.4, 2.3.1.54
   CoA + pyruvate <-> acetyl-CoA(4-) + formate  (intracellular)
   Genes: CMS_RS03040 [CMS_0608] or CMS_RS07200 [CMS_1453] or aceE [CMS_1604] or lpdA [CMS_1625] or CMS_RS15145 [CMS_3077] or CMS_RS15150 [CMS_3078] or CMS_RS15155 [CMS_3079]
   KEGG R00212

18. pyruvate:ferredoxin 2-oxidoreductase (CoA-acetylating) (MNXR56605_i), EC 1.2.7.-, 1.2.7.1
   H(+) + CO(2) + reduced ferredoxin + acetyl-CoA(4-) <-> CoA + oxidized ferredoxin + pyruvate  (intracellular)
   Genes: CMS_RS03040 [CMS_0608] or CMS_RS07200 [CMS_1453] or aceE [CMS_1604] or lpdA [CMS_1625] or CMS_RS15145 [CMS_3077] or CMS_RS15150 [CMS_3078] or CMS_RS15155 [CMS_3079]
   KEGG R01196

19. ATP:pyruvate 2-O-phosphotransferase (MNXR4545_i), EC 2.7.1.40
   pyruvate + ATP <-> H(+) + ADP + phosphoenolpyruvate  (intracellular)
   Genes: pyk [CMS_2004] or ndk [CMS_1820]
   KEGG R00200

20. NTP:pyruvate O2-phosphotransferase (MNXR15015_i), EC 2.7.1.40
   pyruvate + ribonucleoside triphosphate <-> ribonucleoside diphosphate + phosphoenolpyruvate  (intracellular)
   Genes: pyk [CMS_2004]
   KEGG R02320

21. ATP:oxaloacetate carboxy-lyase (transphosphorylating;phosphoenolpyruvate-forming) (MNXR4383_i), EC 4.1.1.49
   CO(2) + ADP + phosphoenolpyruvate <-> ATP + oxaloacetate  (intracellular)
   Genes: CMS_RS07480 [CMS_1507] or CMS_RS09595 [CMS_1939]
   KEGG R00341

22. (S)-Malate:(acceptor) oxidoreductase (MNXR59231_i), EC 1.1.5.4, 1.1.99.16
   H(+) + FAD + (S)-malate <-> H(+) + FADH2 + oxaloacetate  (intracellular)
   Genes: CMS_RS00825 [CMS_0162]
   KEGG R01257

23. oxaloacetate carboxy-lyase (pyruvate-forming) (MNXR3932_i), EC 1.1.1.38, 1.1.1.40, 4.1.1.-, 4.1.1.3
   H(+) + oxaloacetate <-> CO(2) + pyruvate  (intracellular)
   Genes: CMS_RS06680 [CMS_1351]
   KEGG R00217, R00219

24. ATP:pyruvate,water phosphotransferase (MNXR4414_i), EC 2.7.9.2
   H2O + pyruvate + ATP <-> 2 H(+) + AMP + phosphoenolpyruvate + phosphate  (intracellular)
   Genes: pyk [CMS_2004]
   KEGG R00199

25. enzyme N6-(dihydrolipoyl)lysine:NAD+ oxidoreductase (MNXR60456_i), EC 1.8.1.4
   H(+) + NADH(2-) + Enzyme N6-(lipoyl)lysine <-> dihydrolipoylprotein + NAD(+)  (intracellular)
   Genes: CMS_RS03040 [CMS_0608] or CMS_RS07200 [CMS_1453] or lpdA [CMS_1625] or sucB [CMS_1624] or CMS_RS10250 [CMS_2072] or aceE [CMS_1604] or CMS_RS15145 [CMS_3077] or CMS_RS15150 [CMS_3078] or CMS_RS15155 [CMS_3079]
   KEGG R07618

26. Succinate:ubiquinone oxidoreductase (MNXR35686_i), EC 1.3.5.1
   succinate(2-) + Ubiquinone <-> Ubiquinol + fumarate(2-)  (intracellular)
   Genes: sdhC [CMS_2866] or CMS_RS14140 [CMS_2867] or sdhA [CMS_2868] or CMS_RS14150 [CMS_2869]
   KEGG R02164

27. (S)-malate hydro-lyase (fumarate-forming) (MNXR2338_i), EC 4.2.1.2
   H2O + fumarate(2-) <-> (S)-malate  (intracellular)
   Genes: CMS_RS11925 [CMS_2420]
   KEGG R01082